De Novo Triacylglycerol Biosynthesis TG(16:0/22:0/22:2(13Z,16Z)) (SMP0017730, PW018605)

Organism: Homo sapiens
Category: Metabolic

Description:
A triglyceride (TG, triacylglycerol, TAG, or triacylglyceride) is an ester derived from glycerol and three fatty acids. Triglycerides are the main constituents of body fat in humans and other animals, as well as vegetable fat. They are also present in the blood to enable the bidirectional transference of adipose fat and blood glucose from the liver, and are a major component of human skin oils. (Wikipedia) De novo biosynthesis of triglycerides is also known as the phosphatidic acid pathway, and it is mainly associated with the liver and adipose tissue. All membrane-localized enzymes are coloured dark green in the image. First, dihydroxyacetone phosphate (or glycerone phosphate) from glycolysis is used by the cytosolic enzyme glycerol-3-phosphate dehydrogenase [NAD(+)] to synthesize sn-glycerol 3-phosphate. Second, the mitochondrial outer membrane enzyme glycerol-3-phosphate acyltransferase esterifies an acyl-group to the sn-1 position of sn-glycerol 3-phosphate to form 1-acyl-sn-glycerol 3-phosphate (lysophosphatidic acid or LPA). The next three steps are localized to the endoplasmic reticulum membrane. The enzyme 1-acyl-sn-glycerol-3-phosphate acyltransferase converts LPA into phosphatidic acid (1,2-diacyl-sn-glycerol 3-phosphate) by esterifying an acyl-group to the sn-2 position of the glycerol backbone. Next, magnesium-dependent phosphatidate phosphatase catalyzes the conversion of phosphatidic acid into diacylglycerol. Last, the enzyme diacylglycerol O-acyltransferase synthesizes triacylglycerol from diacylglycerol and a fatty acyl-CoA.

Proteins:
Glycerol-3-phosphate acyltransferase 1, mitochondrial (GPAM, Q9HCL2); Glycerol-3-phosphate dehydrogenase [NAD(+)], cytoplasmic (GPD1, P21695); 1-acyl-sn-glycerol-3-phosphate acyltransferase alpha (AGPAT1, Q99943); Diacylglycerol O-acyltransferase 1 (DGAT1, O75907); Phosphatidate phosphatase LPIN1 (LPIN1, Q14693)

Metabolites:
Coenzyme A; DG(16:0/22:0/0:0); Dihydroxyacetone phosphate; Docosadienoyl-CoA; Docosanoyl-CoA; Glycerol 3-phosphate; Hydrogen Ion; LPA(16:0/0:0); NAD; NADH; PA(16:0/22:0); Palmityl-CoA; Phosphate; TG(16:0/22:0/22:2(13Z,16Z)); Water

Reactions and transport:
1. NADH + Dihydroxyacetone phosphate + Hydrogen Ion => NAD + Glycerol 3-phosphate; catalyst: Glycerol-3-phosphate dehydrogenase [NAD(+)], cytoplasmic (GPD1)
2. Palmityl-CoA + Glycerol 3-phosphate => Coenzyme A + LPA(16:0/0:0); catalyst: Glycerol-3-phosphate acyltransferase 1, mitochondrial (GPAM)
3. Docosanoyl-CoA + LPA(16:0/0:0) => Coenzyme A + PA(16:0/22:0); catalyst: 1-acyl-sn-glycerol-3-phosphate acyltransferase alpha (AGPAT1)
4. Water + PA(16:0/22:0) => DG(16:0/22:0/0:0) + Phosphate; catalyst: Phosphatidate phosphatase LPIN1 (LPIN1)
5. DG(16:0/22:0/0:0) + Docosadienoyl-CoA => Coenzyme A + TG(16:0/22:0/22:2(13Z,16Z)); catalyst: Diacylglycerol O-acyltransferase 1 (DGAT1)

Linked pathways:
Glycolysis via Dihydroxyacetone phosphate

References:
PMID 18238778, PMID 21873652, PMID 16214399, PMID 8944226, PMID 24549054, PMID 7772607, PMID 14702039, PMID 17974005